One subsystem of Path2Models BMID000000140428, a genome-scale metabolic model of Brucella melitensis biotype 1 (strain 16M / ATCC 23456 / NCTC 10094): 6 reactions and 9 genes.
The model assigns no subsystems; reactions are grouped by the KEGG pathway of their KEGG reaction, so a group may be only a fragment of its pathway. Arrows are two-way because the pipeline did not curate directions.

- H2O + citraconate(2-) <=> D-erythro-3-methylmalate(2-) in the intracellular. R03898 (EC 4.2.1.35), encoded by leuC [BMEI0157] or leuD [BMEII0411]. KEGG R03898.
- NADH(2-) + CO(2) + 2-oxobutanoate <=> D-erythro-3-methylmalate(2-) + NAD(+) in the intracellular. (2R,3S)-3-methylmalate:NAD+ oxidoreductase (EC 1.1.1.85, 1.1.1.n5), encoded by leuB [BMEII0404]. KEGG R00994.
- H2O + citraconate(2-) <=> D-citramalate(2-) in the intracellular. (R)-2-Methylmalate hydro-lyase (EC 4.2.1.35), encoded by leuC [BMEI0157] or leuD [BMEII0411]. KEGG R03896.
- H(+) + 2 pyruvate <=> CO(2) + 2-acetyllactate in the intracellular. pyruvate:pyruvate acetaldehydetransferase (decarboxylating) (EC 2.2.1.6, 4.1.3.18), encoded by BME_RS03075 [BMEI0617] or ilvN [BMEI0618] or BME_RS11905 [BMEII0351]. KEGG R00006, R00226.
- H2O + 4-Methylene-2-oxoglutarate <=> 4-hydroxy-4-methyl-2-oxoglutarate(2-) in the intracellular. R05078 (EC 4.2.1.-), encoded by BME_RS02390 [BMEI0478]. KEGG R05078.
- CoA + itaconate(2-) + ATP <=> itaconyl-CoA(5-) + ADP + phosphate in the intracellular. Itaconate:CoA ligase (ADP-forming) (EC 6.2.1.5), encoded by sucC [BMEI0138] or sucD [BMEI0139]. KEGG R02404.

Subsystem: C5-Branched dibasic acid metabolism